iAL1080 - Vreelandella boliviensis LC1 genome-scale metabolic model (liandut/iAL1080_ModelQCer): Carbohydrates and related molecules
Organism: Vreelandella boliviensis LC1
7 reactions and 3 genes.
The model file names no subsystems; reactions are grouped by the subsystem or pathway that their identifiers have in BiGG, VMH, KEGG or MetaCyc, so a group may be only a fragment of its pathway.

1. Aldehyde dehydrogenase  propanal  NAD (ALDD3), EC 1.2.1.3
   H2O + NAD+ + Propanal → 2 H+ + NADH + Propionate (n-C3:0)  (cytosol)
   Genes: EHJ94867_1

2. Aldehyde dehydrogenase  aminoacetaldehyde  NAD (ALDD31_1), EC 1.2.1.3
   Aminoacetaldehyde C2H5NO + H2O + NAD+ → Glycine + 2 H+ + NADH  (cytosol)
   Genes: EHJ94867_1

3. Galactarate dehydratase (GALCTD_1), EC 4.2.1.42
   D Galactarate → 5 Dehydro 4 deoxy D glucarate + H2O  (cytosol)
   Genes: EHJ93398_1

4. 5 dehydro 4 deoxyglucarate dehydratase (D4DGCD)
   5 Dehydro 4 deoxy D glucarate + H+ → 2 5 Dioxopentanoate + CO2 + H2O  (cytosol)

5. Glucarate dehydratase (GLCRD_1), EC 4.2.1.40
   D-Glucarate → 5 Dehydro 4 deoxy D glucarate + H2O  (cytosol)
   Genes: EHJ93397_1

6. Inositol catabolic reactions  lumped (INSCR)
   2-Inosose + ATP → ADP + Dihydroxyacetone phosphate + 2 H+ + Malonate semialdehyde  (cytosol)

7. Maltodextrin glucosidase  dextrin (MLTG6)
   Dextrin + 2 H2O → 2 D-Glucose  (cytosol)